Acidaminococcus fermentans DSM 20731 (complicatedZ/CGP): Purine catabolism
Organism: Acidaminococcus fermentans DSM 20731
10 reactions and 12 genes.
The model file names no subsystems; reactions are grouped by the subsystem or pathway that their identifiers have in BiGG, VMH, KEGG or MetaCyc, so a group may be only a fragment of its pathway.

1. adenosine hydrolase (ADNUC), EC 3.2.2.8
   Adenosine + H2O => Adenine + D-ribose  (cytosol)
   Genes: g.2555.peg.417 or g.2555.peg.1341

2. 5-Nucleotidase (IMP) (NTD11), EC 3.1.3.5, 3.1.3.99
   H2O + IMP => Inosine + phosphate  (cytosol)
   Genes: g.2555.peg.1693

3. xanthine phosphoribosyltransferase (XPPT), EC 2.4.2.22, 2.4.2.8
   5-Phospho-alpha-D-ribose 1-diphosphate + Xanthine => Diphosphate + Xanthosine 5-phosphate  (cytosol)
   Genes: 591001.3.2089.peg

4. 5aizc decarboxylase (5AIZCDC), EC 4.1.1.21
   5-amino-1-(5-phospho-D-ribosyl)imidazole-4-carboxylate + H+ => 5-amino-1-(5-phospho-D-ribosyl)imidazole + CO2  (cytosol)
   Genes: (DJ41_RS10010 and DJ41_RS10015) or DJ41_RS10010 or DJ41_RS10015

5. Xanthine:NAD+ Oxidoreductase (r0502), EC 1.17.1.4
   H2O + NAD+ + Xanthine => H+ + NADH + Urate  (cytosol)
   Genes: DJ41_RS15115 and DJ41_RS15115 and DJ41_RS15120

6. urate[c]:oxygen oxidoreductase (URAOX), EC 1.7.3.3
   H2O + O2 + Urate => 5-Hydroxyisourate + Hydrogen peroxide  (cytosol)
   Genes: HMPREF0015_RS00505

7. 2-oxo-4-hydroxy-4-carboxy-5-ureidoimidazoline decarboxylase (ALLTNS), EC 4.1.1.97
   5-Hydroxy-2-oxo-4-ureido-2,5-dihydro-1H-imidazole-5-carboxylate + H+ => Allantoin + CO2  (cytosol)
   Genes: WP_009897704.1

8. Xanthine:Oxygen Oxidoreductase (r0504), EC 1.17.3.2
   H2O + O2 + Xanthine => Hydrogen peroxide + Urate  (cytosol)
   Genes: WP_018112632.1

9. Guanosine 5-Triphosphate Pyrophosphohydrolase (r0119), EC 3.6.1.19
   GTP + H2O => GMP + H+ + Diphosphate  (cytosol)
   Genes: BQ2674_RS02645

10. R06605 (unclear reaction, KEGG) (ALLTNRS)
   5-Hydroxy-2-oxo-4-ureido-2,5-dihydro-1H-imidazole-5-carboxylate + H+ => (R)-Allantoin + CO2  (cytosol)